One subsystem of test (samseaver/omic_amn_mm), a genome-scale metabolic model of Arabidopsis thaliana: 24 reactions and 7 genes.
The model file names no subsystems; reactions are grouped by the subsystem or pathway that their identifiers have in BiGG, VMH, KEGG or MetaCyc, so a group may be only a fragment of its pathway.

1. enoyl-[acyl-carrier-protein] reductase (NADH) (n-C16:0), EC 1.3.1.9
   NADH + H+ + (2E)-Hexadecenoyl-[acp] → NAD + Palmitoyl-ACP  (stroma)
   Genes: MOD1

2. fatty-acyl-ACP hydrolase, EC 3.1.2.14
   H2O + Palmitoyl-ACP → Palmitate + ACP  (stroma)
   Genes: FATB

3. fatty-acyl-ACP hydrolase, EC 3.1.2.14
   Palmitate + ACP → H2O + Palmitoyl-ACP  (stroma)

4. 3-oxo-stearoyl-[acyl-carrier protein] synthase, EC 2.3.1.41
   2 H+ + Malonyl-CoA + Palmitoyl-ACP → CoA + CO2 + 3-Oxostearoyl-[acp]  (stroma)
   Genes: KASI or FAB1

5. 3-oxo-stearoyl-[acyl-carrier protein] synthase, EC 2.3.1.41
   CoA + CO2 + 3-Oxostearoyl-[acp] → 2 H+ + Malonyl-CoA + Palmitoyl-ACP  (stroma)

6. enoyl-[acyl-carrier-protein] reductase (NADH) (n-C16:0), EC 1.3.1.9
   NAD + Palmitoyl-ACP → NADH + H+ + (2E)-Hexadecenoyl-[acp]  (stroma)

7. (3R)-3-hydroxypalmitoyl-[acyl-carrier protein] hydro-lyase (hexadec-2-enoyl-[acyl-carrier protein]-forming), EC 4.2.1.61
   H2O + H+ + (2E)-Hexadecenoyl-[acp] → O-(S-3R-hydroxyhexadecanoylpantetheine-4'-phosphoryl)-L-serine residue  (stroma)

8. (3R)-3-hydroxypalmitoyl-[acyl-carrier protein] hydro-lyase (hexadec-2-enoyl-[acyl-carrier protein]-forming), EC 4.2.1.61
   O-(S-3R-hydroxyhexadecanoylpantetheine-4'-phosphoryl)-L-serine residue → H2O + H+ + (2E)-Hexadecenoyl-[acp]  (stroma)
   Genes: AT2G22230 or AT5G10160

9. 3-oxo-palmitoyl-[acyl-carrier protein] reductase, EC 1.1.1.100
   NADP + O-(S-3R-hydroxyhexadecanoylpantetheine-4'-phosphoryl)-L-serine residue → NADPH + H+ + 3-oxohexadecanoyl-acp  (stroma)
   Genes: AT1G24360

10. 3-oxo-palmitoyl-[acyl-carrier protein] synthase, EC 2.3.1.41
   CO2 + 3-oxohexadecanoyl-acp + ACP → Malonyl-acyl-carrierprotein- + Myristoyl-ACP  (stroma)

11. 3-oxo-palmitoyl-[acyl-carrier protein] synthase, EC 2.3.1.41
   Malonyl-acyl-carrierprotein- + Myristoyl-ACP → CO2 + 3-oxohexadecanoyl-acp + ACP  (stroma)
   Genes: KASI

12. 3-oxo-palmitoyl-[acyl-carrier protein] reductase, EC 1.1.1.100
   NADPH + H+ + 3-oxohexadecanoyl-acp → NADP + O-(S-3R-hydroxyhexadecanoylpantetheine-4'-phosphoryl)-L-serine residue  (stroma)

13. enoyl-[acyl-carrier-protein] reductase (NADH) (n-C14:0), EC 1.3.1.9
   NAD + Myristoyl-ACP → NADH + 2 H+ + (2E)-Tetradecenoyl-[acp]  (stroma)
   Genes: MOD1

14. enoyl-[acyl-carrier-protein] reductase (NADH) (n-C14:0), EC 1.3.1.9
   NADH + 2 H+ + (2E)-Tetradecenoyl-[acp] → NAD + Myristoyl-ACP  (stroma)

15. (3R)-3-hydroxydecanoyl-[acyl-carrier protein] hydro-lyase, EC 4.2.1.60
   (R)-3-Hydroxydecanoyl-[acyl-carrier protein] → H2O + O-(S-2E-decenoylpantetheine-4'-phosphoryl)-L-serine residue  (stroma)
   Genes: AT2G22230 or AT5G10160

16. (3R)-3-hydroxydecanoyl-[acyl-carrier protein] hydro-lyase, EC 4.2.1.60
   H2O + O-(S-2E-decenoylpantetheine-4'-phosphoryl)-L-serine residue → (R)-3-Hydroxydecanoyl-[acyl-carrier protein]  (stroma)

17. trans-delta2-decenoyl-[acp]-reductase, EC 1.3.1.9
   NADH + H+ + O-(S-2E-decenoylpantetheine-4'-phosphoryl)-L-serine residue → NAD + Decanoyl-ACP  (stroma)

18. trans-delta2-decenoyl-[acp]-reductase, EC 1.3.1.9
   NAD + Decanoyl-ACP → NADH + H+ + O-(S-2E-decenoylpantetheine-4'-phosphoryl)-L-serine residue  (stroma)
   Genes: MOD1

19. acetoacetyl-[acyl-carrier protein] reductase, EC 1.1.1.100
   NADPH + H+ + Acetoacetyl-ACP → NADP + Beta-3-hydroxybutyryl-ACPs  (stroma)
   Genes: AT1G24360

20. acetoacetyl-[acyl-carrier protein] reductase, EC 1.1.1.100
   NADP + Beta-3-hydroxybutyryl-ACPs → NADPH + H+ + Acetoacetyl-ACP  (stroma)

21. 3-oxo-octanoyl-[acyl-carrier protein] reductase, EC 1.1.1.100
   NADP + 3-Hydroxy-octanoyl-ACPs → NADPH + H+ + 3-oxooctanoyl-acp  (stroma)
   Genes: AT1G24360

22. 3-oxo-octanoyl-[acyl-carrier protein] reductase, EC 1.1.1.100
   NADPH + H+ + 3-oxooctanoyl-acp → NADP + 3-Hydroxy-octanoyl-ACPs  (stroma)

23. crotonyl-[acp] reductase, EC 1.3.1.9
   NADH + H+ + Crotonyl-ACPs → NAD + Butyryl-ACP  (stroma)
   Genes: MOD1

24. crotonyl-[acp] reductase, EC 1.3.1.9
   NAD + Butyryl-ACP → NADH + H+ + Crotonyl-ACPs  (stroma)

Subsystem: superpathway of fatty acid biosynthesis II (plant)